Cystein Metabolism in an organism or community that the file does not name
Subsystem of Xfm1158 (MetExplore/met4j), a genome-scale metabolic model of an organism or community that the file does not name. It holds 6 reactions and 4 genes.

1. CYSSr2, EC 2.5.1.47
   Hydrogen_sulfide + O Acetyl L serine <=> proton + L_Cysteine + Acetate  (cytosol)
   Genes: XFCFBP8418_010590 or XFCFBP8418_010980 or XFCFBP8418_006490

2. O-acetyl-L-serine sulfhydrylase (SLCYSS), EC 2.5.1.47
   Thiosulfate + O Acetyl L serine => Acetate + S Seleno L cysteine  (cytosol)
   Genes: XFCFBP8418_010980 or XFCFBP8418_006490

3. O acetylhomoserine  thiol  lyase (AHSERL2), EC 2.5.1.49
   O Acetyl L homoserine + Hydrogen_sulfide => L_Homocysteine + proton + Acetate  (cytosol)
   Genes: XFCFBP8418_010590

4. Cystathionine beta synthase (CYSTS), EC 4.2.1.22
   L_Homocysteine + L_Serine => L_Cystathionine + H2O  (cytosol)
   Genes: XFCFBP8418_006490

5. Cystathionine g lyase (CYSTGL), EC 4.4.1.1
   L_Cystathionine + H2O => 2_Oxobutanoate + L_Cysteine + Ammonium  (cytosol)
   Genes: XFCFBP8418_010590

6. adenosylhomocysteinase (AHC), EC 3.3.1.1
   H2O + S Adenosyl L homocysteine => L_Homocysteine + Adenosine  (cytosol)
   Genes: XFCFBP8418_024950

Genes: XFCFBP8418_006490, XFCFBP8418_010590, XFCFBP8418_010980, XFCFBP8418_024950